One subsystem of AGORA2 Campylobacter coli 59 2, a genome-scale metabolic model of Campylobacter coli 59 2, version 2.01: 25 reactions and 31 genes.

1. R07384
   CMP + 2 H+ + Plasmenylethanolamine <-> 1-Alkenyl-2-acylglycerol + CDP-ethanolamine(1-)  (cytosol)
   Genes: CCO6_RS06530 or CCO6_RS00915 or mraY or WP_002818531.1

2. Ethanolamine ammonia-lyase, EC 4.3.1.7
   Ethanolamine -> Acetaldehyde + Ammonium  (cytosol)
   Genes: purB or CCO6_RS04900 or WP_002818270.1 or CCO6_RS08950 or WP_002786142.1

3. glucosamine-1-phosphate N-acetyltransferase, EC 2.3.1.157
   Acetyl-CoA + D-Glucosamine 1-phosphate -> N-Acetyl-D-glucosamine 1-phosphate + CoA + H+  (cytosol)
   Genes: 887283.3.722_5_4.peg

4. glutamine synthetase (uaaAgld), EC 6.3.1.2
   ATP + Ammonium + Undecaprenyl-diphospho-N-acetylmuramoyl-(N-acetylglucosamine)-L-alanyl-D-glutamyl-L-lysyl-D-alanyl-D-alanine -> ADP + H+ + phosphate + Undecaprenyl-diphospho-N-acetylmuramoyl-(N-acetylglucosamine)-L-alanyl-D-glutaminyl-L-lysyl-D-alanyl-D-alanine  (cytosol)
   Genes: CCO6_RS03975

5. Hexadecanoyl(palmitoyl)-glycerol-3-phosphate O-acyltransferase
   Glycerol 3-phosphate + fa6coa,Iso-C16:0 CoA Isohexadecanoyl-CoA <-> 1-hexadecanoyl-sn-glycerol 3-phosphate + CoA  (cytosol)
   Genes: plsY or (CCO6_RS08015 and CCO6_RS04750)

6. phosphoglucosamine mutase, EC 5.4.2.10
   D-Glucosamine 1-phosphate <-> D-Glucosamine 6-phosphate  (cytosol)
   Genes: 887283.3.15_3.peg or 887283.3.906_3.peg

7. Stearoyl-glycerol-3-phosphate O-acyltransferase
   Glycerol 3-phosphate + Stearoyl-CoA (n-C18:0CoA) -> 1-octadecanoyl-sn-glycerol 3-phosphate + CoA  (cytosol)
   Genes: plsY or (CCO6_RS04750 and CCO6_RS08015)

8. Tetradecanoyl-CoA(myristoyl)-glycerol-3-phosphate O-acyltransferase
   Glycerol 3-phosphate + Tetradecanoyl-CoA (n-C14:0CoA) <-> 1-tetradecanoyl-sn-glycerol 3-phosphate + CoA  (cytosol)
   Genes: plsY or (CCO6_RS08015 and CCO6_RS04750)

9. DTDP-4-Dehydrorhamnose 3, 5-Epimerase, EC 5.1.3.13
   dTDP-4-dehydro-6-deoxy-alpha-D-glucose(2-) -> dTDP-4-dehydro-6-deoxy-L-mannose(2-)  (cytosol)

10. UDP-N-acetylenolpyruvoylglucosamine reductase, EC 1.1.1.158
   H+ + NADPH + UDP-N-acetyl-3-O-(1-carboxyvinyl)-D-glucosamine -> NADP+ + UDP-N-acetylmuramate  (cytosol)
   Genes: CCO6_RS05265 or FOC43_RS07065

11. UDP-N-acetylmuramoyl-L-alanine synthetase, EC 6.3.2.8
   L-alanine + ATP + UDP-N-acetylmuramate -> ADP + H+ + phosphate + UDP-N-acetylmuramoyl-L-alanine  (cytosol)
   Genes: CCO6_RS08495

12. UDP-N-acetylmuramoyl-L-alanyl-D-glutamate synthetase, EC 6.3.2.9
   ATP + D-Glutamate + UDP-N-acetylmuramoyl-L-alanine -> ADP + H+ + phosphate + UDP-N-acetylmuramoyl-L-alanyl-D-glutamate  (cytosol)
   Genes: WP_002778428.1 or CCO6_RS00920

13. UDP-N-acetylmuramoyl-L-alanyl-D-glutamate:L-lysine ligase
   ATP + L-lysine + UDP-N-acetylmuramoyl-L-alanyl-D-glutamate <-> ADP + H+ + phosphate + UDP-N-acetylmuramoyl-L-alanyl-alpha-D-glutamyl-L-lysine  (cytosol)
   Genes: CCO6_RS07505 or FOC43_RS01605

14. UDP-N-acetylmuramoyl-L-alanyl-D-glutamyl-meso-2,6-diaminopimelate synthetase, EC 6.3.2.13
   meso-2,6-Diaminoheptanedioate + ATP + UDP-N-acetylmuramoyl-L-alanyl-D-glutamate -> ADP + H+ + phosphate + UDP-N-acetylmuramoyl-L-alanyl-D-gamma-glutamyl-meso-2,6-diaminopimelate  (cytosol)
   Genes: CCO6_RS05925 or WP_002783046.1

15. UDP-N-acetylmuramoyl-L-alanyl-D-glutamyl-meso-2,6-diaminopimeloyl-D-alanyl-D-alanine synthetase, EC 6.3.2.15
   D-Alanyl-D-alanine + ATP + UDP-N-acetylmuramoyl-L-alanyl-D-gamma-glutamyl-meso-2,6-diaminopimelate -> ADP + H+ + phosphate + UDP-N-acetylmuramoyl-L-alanyl-D-glutamyl-meso-2,6-diaminopimeloyl-D-alanyl-D-alanine  (cytosol)

16. phospho-N-acetylmuramoyl-pentapeptide-transferase (meso-2,6-diaminopimelate), EC 2.7.8.13
   Undecaprenyl phosphate + UDP-N-acetylmuramoyl-L-alanyl-D-glutamyl-meso-2,6-diaminopimeloyl-D-alanyl-D-alanine -> Undecaprenyl-diphospho-N-acetylmuramoyl-L-alanyl-D-glutamyl-meso-2,6-diaminopimeloyl-D-alanyl-D-alanine + UMP  (cytosol)
   Genes: WP_002818531.1 or mraY or CCO6_RS00915 or CCO6_RS06530

17. UDP-N-acetylglucosamine-N-acetylmuramyl-(pentapeptide)pyrophosphoryl-undecaprenol N-acetylglucosamine transferase, EC 2.4.1.227
   UDP-N-acetyl-alpha-D-glucosamine(2-) + Undecaprenyl-diphospho-N-acetylmuramoyl-L-alanyl-D-glutamyl-meso-2,6-diaminopimeloyl-D-alanyl-D-alanine -> H+ + Undecaprenyl-diphospho-N-acetylmuramoyl-(N-acetylglucosamine)-L-ala-D-glu-meso-2,6-diaminopimeloyl-D-ala-D-ala + UDP  (cytosol)
   Genes: WP_002818336.1 or CCO6_RS08410

18. glutamine synthetase (uaagmda), EC 6.3.1.2
   ATP + Ammonium + Undecaprenyl-diphospho-N-acetylmuramoyl-(N-acetylglucosamine)-L-ala-D-glu-meso-2,6-diaminopimeloyl-D-ala-D-ala -> ADP + H+ + phosphate + Undecaprenyl-diphospho-N-acetylmuramoyl-(N-acetylglucosamine)-L-alanyl-D-glutaminyl-meso-2,6-diaminopimeloyl-D-alanyl-D-alanine  (cytosol)
   Genes: CCO6_RS03975

19. Peptidoglycan subunit synthesis
   Peptidoglycan polymer (n-1 subunits) + H+ + Undecaprenyl-diphospho-N-acetylmuramoyl-(N-acetylglucosamine)-L-ala-D-glu-meso-2,6-diaminopimeloyl-D-ala-D-ala -> Peptidoglycan polymer (n subunits) + CO2 + Undecaprenyl diphosphate  (cytosol)
   Genes: CCO6_RS03160

20. undecaprenyl-diphosphatase, EC 3.6.1.27
   H2O + Undecaprenyl diphosphate -> H+ + phosphate + Undecaprenyl phosphate  (cytosol)
   Genes: CCO6_RS01480

21. phospho-N-acetylmuramoyl-pentapeptide-transferase (gamma-glutamate), EC 2.7.8.13
   UDP-N-acetylmuramoyl-L-alanyl-gamma-D-glutamyl-L-lysyl-D-alanyl-D-alanine + Undecaprenyl phosphate -> Undecaprenyl-diphospho-N-acetylmuramoyl-L-alanyl-gamma-D-glutamyl-L-lysyl-D-alanyl-D-alanine + UMP  (cytosol)
   Genes: WP_002818531.1 or mraY or CCO6_RS06530 or CCO6_RS00915

22. UDP-N-acetylglucosamine-N-acetylmuramyl-(pentapeptide)pyrophosphoryl-undecaprenol N-acetylglucosamine transferase, EC 2.4.1.227
   Undecaprenyl-diphospho-N-acetylmuramoyl-L-alanyl-gamma-D-glutamyl-L-lysyl-D-alanyl-D-alanine + UDP-N-acetyl-alpha-D-glucosamine(2-) -> H+ + Undecaprenyl-diphospho-N-acetylmuramoyl-(N-acetylglucosamine)-L-alanyl-gamma-D-glutamyl-L-lysyl-D-alanyl-D-alanine + UDP  (cytosol)
   Genes: CCO6_RS08410 or WP_002818336.1

23. glutamine synthetase (uaaGgla), EC 6.3.1.2
   ATP + Ammonium + Undecaprenyl-diphospho-N-acetylmuramoyl-(N-acetylglucosamine)-L-alanyl-gamma-D-glutamyl-L-lysyl-D-alanyl-D-alanine -> ADP + H+ + phosphate + Undecaprenyl-diphospho-N-acetylmuramoyl-(N-acetylglucosamine)-L-alanyl-D-isoglutaminyl-L-lysyl-D-alanyl-D-alanine  (cytosol)
   Genes: CCO6_RS03975

24. Undecaprenyl diphosphate synthase, EC 2.5.1.31
   Farnesyl diphosphate + 8 Isopentenyl diphosphate -> 8 Diphosphate + Undecaprenyl diphosphate  (cytosol)
   Genes: CCO6_RS05645

25. URFGTT, EC 2.1.1.-
   2-Octaprenyl-6-methoxy-1,4-benzoquinone + S-Adenosyl-L-methionine -> 2-Octaprenyl-3-methyl-6-methoxy-1,4-benzoquinone + S-Adenosyl-L-homocysteine + H+  (cytosol)
   Genes: 887283.3.238_13.peg

Genes: CCO6_RS07505, FOC43_RS01605, CCO6_RS06530, CCO6_RS00915, mraY, WP_002818531.1, purB, CCO6_RS04900, WP_002818270.1, CCO6_RS08950, WP_002786142.1, 887283.3.722_5_4.peg, CCO6_RS03975, plsY, CCO6_RS08015, CCO6_RS04750, CCO6_RS03160, 887283.3.15_3.peg, 887283.3.906_3.peg, CCO6_RS05925, WP_002783046.1, CCO6_RS08410, WP_002818336.1, WP_002778428.1, CCO6_RS00920, CCO6_RS08495, CCO6_RS05265, FOC43_RS07065, CCO6_RS01480, CCO6_RS05645, 887283.3.238_13.peg

Subsystem: Cell wall biosynthesis